Selenocompound metabolism (SMP0667038)

Organism: Escherichia coli
Category: Metabolite Pathway / Metabolic
Propagated by homology from SMP0392845

Summary
Selenocompound metabolism in bacteria involves the utilization and processing of selenium-containing compounds, which are crucial for synthesizing selenoproteins and selenoenzymes. Selenium is typically incorporated into biomolecules as selenocysteine, the 21st amino acid, through a highly specific and conserved biosynthetic pathway. The process begins with the activation of selenide to selenophosphate by the enzyme selenophosphate synthetase, providing a selenium donor for subsequent steps. Selenocysteine is then synthesized on its unique tRNA (tRNA^[Sec]) and incorporated into selenoproteins during translation at UGA codons, reprogrammed as selenocysteine codons. These selenoproteins, such as formate dehydrogenases and thioredoxin reductases, play critical roles in bacterial redox regulation and energy metabolism. Additionally, some bacteria can metabolize organic selenocompounds like selenomethionine or detoxify toxic selenium species like selenite and selenate through reduction or methylation, converting them into less harmful forms. This metabolic versatility allows bacteria to adapt to selenium-rich or selenium-deficient environments, while also contributing to global selenium cycling.